Pathway: Glycerolipid metabolism - Anabaena sp. 90
KEGG pathway anb00561
Organism: Anabaena sp. 90 (Prokaryotes > Bacteria > Cyanobacteriota > Anabaena)
Genes are placed on KEGG's reference pathway by orthology. The organism may not use every step.
Only part of this genome's gene assignments is listed here.
Class: Metabolism > Lipid metabolism

Acylglycerol degradation (module M00098, complete in this genome):
1) Triacylglycerol => 1,2-Diacyl-sn-glycerol. Triacylglycerol + H2O <=> 1,2-Diacyl-sn-glycerol + Fatty acid (R02250, EC 3.1.1.3). Catalysed by triacylglycerol lipase: ANA_C10868, ANA_C12315.
2) 1,2-Diacyl-sn-glycerol => 1-Acylglycerol. 1,2-Diacyl-sn-glycerol + H2O <=> 1-Acylglycerol + Fatty acid (R02687, EC 3.1.1.3). Catalysed by triacylglycerol lipase: ANA_C10868, ANA_C12315.
3) 1-Acylglycerol => Glycerol. 1-Acylglycerol + H2O <=> Glycerol + Fatty acid (R01351, EC 3.1.1.23). Catalysed by acylglycerol lipase: ANA_C11549.

Triacylglycerol biosynthesis (module M00089, partly present):
1) sn-Glycerol 3-phosphate => 1-Acyl-sn-glycerol 3-phosphate. Reaction R00851.
2) 1-Acyl-sn-glycerol 3-phosphate => Phosphatidate. Phosphatidate + CoA <=> 1-Acyl-sn-glycerol 3-phosphate + Acyl-CoA (R02241, EC 2.3.1.51). Catalysed by 1-acyl-sn-glycerol-3-phosphate acyltransferase: ANA_C10331.
3) Phosphatidate => 1,2-Diacyl-sn-glycerol. Reaction R02239.
4) 1,2-Diacyl-sn-glycerol => Triacylglycerol. Triacylglycerol + CoA <=> 1,2-Diacyl-sn-glycerol + Acyl-CoA (R02251, EC 2.3.1.20). Catalysed by diacylglycerol/phytol O-acyltransferase: ANA_C11628.

Further reactions:
  UDP-glucose => UDP-6-sulfoquinovose. UDP-glucose + Sulfite <=> UDP-6-sulfoquinovose + H2O (R05775, EC 3.13.1.1). Catalysed by UDP-sulfoquinovose synthase: ANA_C20629.
  Acyl phosphate + sn-Glycerol 3-phosphate => 1-Acyl-sn-glycerol 3-phosphate. Acyl phosphate + sn-Glycerol 3-phosphate <=> 1-Acyl-sn-glycerol 3-phosphate + Orthophosphate (R12241, EC 2.3.1.275). Catalysed by acyl phosphate:glycerol-3-phosphate acyltransferase: ANA_C10916.
  1,2-Diacyl-sn-glycerol => Phosphatidate. ATP + 1,2-Diacyl-sn-glycerol <=> ADP + Phosphatidate (R02240, EC 2.7.1.107). Catalysed by diacylglycerol kinase (ATP): dgkA (ANA_C11143).
  1,2-Diacyl-sn-glycerol => 3-D-Glucosyl-1,2-diacylglycerol. UDP-glucose + 1,2-Diacyl-sn-glycerol <=> UDP + 3-D-Glucosyl-1,2-diacylglycerol (R02689, EC 2.4.1.336). Catalysed by 1,2-diacylglycerol 3-beta-glucosyltransferase: ANA_C11890.
  3-D-Glucosyl-1,2-diacylglycerol <=> 1,2-Diacyl-3-beta-D-galactosyl-sn-glycerol (R11080, EC 5.1.3.34). Catalysed by monoglucosyldiacylglycerol epimerase: ANA_C20584.
  D-Glyceraldehyde <=> D-Glycerate. D-Glyceraldehyde + NAD+ + H2O <=> D-Glycerate + NADH + H+ (R01752, EC 1.2.1.3). Catalysed by aldehyde dehydrogenase (NAD+): ANA_C10080.
  D-Glycerate => 3-Phospho-D-glycerate. ATP + D-Glycerate <=> ADP + 3-Phospho-D-glycerate (R01514, EC 2.7.1.31). Catalysed by D-glycerate 3-kinase: ANA_C13739.
  Acyl-[acyl-carrier protein] => Acyl phosphate. Acyl-[acyl-carrier protein] + Orthophosphate <=> Acyl phosphate + Acyl-carrier protein (R12240, EC 2.3.1.274). Catalysed by phosphate acyltransferase: plsX (ANA_C10325).

Modules complete in this genome:
  Acylglycerol degradation (M00098)
